A KEGG organism pathway
Organism: Chthonomonas calidirosea (Prokaryotes > Bacteria > Armatimonadota > Chthonomonas) (part 6 of 6)
The steps and any description are KEGG's general ones. This genome's genes are matched to them by orthology.

## Further reactions
- D-Gluconic acid <=> 6-Phospho-D-gluconate. ATP + D-Gluconic acid <=> ADP + 6-Phospho-D-gluconate (R01737, EC 2.7.1.12). Catalysed by gluconokinase: CCALI_01927.
- O-Phospho-L-serine <=> L-Cysteine. O-Phospho-L-serine + Hydrogen sulfide <=> L-Cysteine + Orthophosphate (R07274, EC 2.5.1.47). Catalysed by cysteine synthase: CCALI_00171.
- Thymine <=> Thymidine. Thymidine + Orthophosphate <=> Thymine + 2-Deoxy-D-ribose 1-phosphate (R01570, EC 2.4.2.2). Catalysed by pyrimidine-nucleoside phosphorylase: CCALI_00823.
- Thymidine <=> dTMP. ATP + Thymidine <=> ADP + dTMP (R01567, EC 2.7.1.21). Catalysed by thymidine kinase: CCALI_01160.
- dTTP <=> dTMP. dTTP + H2O <=> dTMP + Diphosphate (R11323, EC 3.6.1.-). Catalysed by nucleoside triphosphate pyrophosphatase: CCALI_01786.
- Thymidine <=> dTMP. dTMP + H2O <=> Thymidine + Orthophosphate (R01569, EC 3.1.3.5). Catalysed by 5'/3'-nucleotidase: CCALI_02544.
- 3-Hydroxypimeloyl-CoA <=> 3-Oxopimeloyl-CoA. 3-Hydroxypimeloyl-CoA + NAD+ <=> 3-Oxopimeloyl-CoA + NADH + H+ (R05305, EC 1.1.1.35). Catalysed by 3-hydroxyacyl-CoA dehydrogenase: CCALI_01311.
- 3-Oxopimeloyl-CoA <=> Glutaryl-CoA. 3-Oxopimeloyl-CoA + CoA <=> Glutaryl-CoA + Acetyl-CoA (R05586, EC 2.3.1.16). Catalysed by acetyl-CoA acyltransferase: CCALI_02776.
- Biotin <=> Biotinyl-5'-AMP. ATP + Biotin <=> Diphosphate + Biotinyl-5'-AMP (R01074, EC 6.3.4.15). Catalysed by BirA family transcriptional regulator, biotin operon repressor / biotin---[acetyl-CoA-carboxylase] ligase: CCALI_00719.
- Biotinyl-5'-AMP <=> Holo-[carboxylase]. Biotinyl-5'-AMP + Apo-[carboxylase] <=> AMP + Holo-[carboxylase] (R05145, EC 6.3.4.15). Catalysed by BirA family transcriptional regulator, biotin operon repressor / biotin---[acetyl-CoA-carboxylase] ligase: CCALI_00719.
- Starch <=> Dextrin. Starch <=> Dextrin + Maltose (R02112, EC 3.2.1.1, 3.2.1.133). Catalysed by cyclomaltodextrinase / maltogenic alpha-amylase / neopullulanase: CCALI_01763; alpha-amylase: CCALI_02121.
- Cyclomaltodextrin <=> Maltodextrin. Cyclomaltodextrin + H2O <=> Maltodextrin (R03122, EC 3.2.1.54). Catalysed by cyclomaltodextrinase / maltogenic alpha-amylase / neopullulanase: CCALI_01763.
- Maltodextrin <=> Maltose. Maltodextrin + H2O <=> Maltose (R11262, EC 3.2.1.1, 3.2.1.133). Catalysed by cyclomaltodextrinase / maltogenic alpha-amylase / neopullulanase: CCALI_01763; alpha-amylase: CCALI_02121.
- Tetrahydrobiopterin <=> 4a-Hydroxytetrahydrobiopterin. L-Phenylalanine + Tetrahydrobiopterin + Oxygen <=> L-Tyrosine + 4a-Hydroxytetrahydrobiopterin (R07211, EC 1.14.16.1). Catalysed by phenylalanine-4-hydroxylase: CCALI_01261.
- 4a-Hydroxytetrahydrobiopterin <=> Dihydrobiopterin. 4a-Hydroxytetrahydrobiopterin <=> Dihydrobiopterin + H2O (R04734, EC 4.2.1.96). Catalysed by 4a-hydroxytetrahydrobiopterin dehydratase: CCALI_01292.
- O-Acetyl-L-serine <=> S-Sulfo-L-cysteine. O-Acetyl-L-serine + Thiosulfate <=> S-Sulfo-L-cysteine + Acetate (R03132, EC 2.5.1.144). Catalysed by S-sulfo-L-cysteine synthase (O-acetyl-L-serine-dependent): CCALI_00534.
- Naringenin 7-O-beta-D-glucoside <=> Naringin. Naringin + H2O <=> Naringenin 7-O-beta-D-glucoside + beta-L-Rhamnose (R13064, EC 3.2.1.40). Catalysed by alpha-L-rhamnosidase: CCALI_02048.
- Naringenin <=> Naringenin 7-O-beta-D-glucoside. Naringenin 7-O-beta-D-glucoside + H2O <=> Naringenin + beta-D-Glucose (R13081, EC 3.2.1.21). Catalysed by beta-glucosidase: CCALI_00761.
- (S)-4-Hydroxymandelonitrile <=> Dhurrin. Dhurrin + H2O <=> (S)-4-Hydroxymandelonitrile + beta-D-Glucose (R10035, EC 3.2.1.21). Catalysed by beta-glucosidase: CCALI_00761.
- Reduced FMN <=> Prenylated FMNH2. Dimethylallyl phosphate + Reduced FMN <=> Prenylated FMNH2 + Orthophosphate (R11225, EC 2.5.1.129). Catalysed by flavin prenyltransferase: CCALI_02785.
- Propanoate <=> Propanoyl-CoA. ATP + Propanoate + CoA <=> AMP + Diphosphate + Propanoyl-CoA (R00925, EC 6.2.1.1). Catalysed by acetyl-CoA synthetase: CCALI_01380.
- Propanoate <=> Propanoyl phosphate. ATP + Propanoate <=> ADP + Propanoyl phosphate (R01353, EC 2.7.2.1). Catalysed by acetate kinase: CCALI_01837.
- D-Tagatose 6-phosphate <=> D-Tagatose 1,6-bisphosphate. D-Tagatose 6-phosphate + ATP <=> D-Tagatose 1,6-bisphosphate + ADP (R03236, EC 2.7.1.11, 2.7.1.144). Catalysed by tagatose 6-phosphate kinase: CCALI_00926; ATP-dependent phosphofructokinase / diphosphate-dependent phosphofructokinase: CCALI_01375.
- myo-Inositol 4-phosphate <=> myo-Inositol. myo-Inositol 4-phosphate + H2O <=> myo-Inositol + Orthophosphate (R01186, EC 3.1.3.25). Catalysed by myo-inositol-1(or 4)-monophosphatase: CCALI_00323, CCALI_01110.
- Putrescine <=> 4-Aminobutyraldehyde. Putrescine + 2-Oxoglutarate <=> 4-Aminobutyraldehyde + L-Glutamate (R01155, EC 2.6.1.82). Catalysed by putrescine aminotransferase: CCALI_01419.
- 3,4-Dihydroxymandelaldehyde <=> 3,4-Dihydroxyphenylethyleneglycol. 3,4-Dihydroxyphenylethyleneglycol + NAD+ <=> 3,4-Dihydroxymandelaldehyde + NADH + H+ (R04880, EC 1.1.1.1). Catalysed by alcohol dehydrogenase, propanol-preferring: CCALI_01155.
- Creatinine <=> Creatine. Creatinine + H2O <=> Creatine (R01884, EC 3.5.2.10). Catalysed by creatinine amidohydrolase: CCALI_01177.
- L-Glutamate 5-semialdehyde <=> L-Glutamate. L-Glutamate 5-semialdehyde + NAD+ + H2O <=> L-Glutamate + NADH + H+ (R00245, EC 1.2.1.88). Catalysed by 1-pyrroline-5-carboxylate dehydrogenase: CCALI_00130.
- 3'-Phosphoadenylyl sulfate <=> Adenylyl sulfate. 3'-Phosphoadenylyl sulfate + H2O <=> Adenylyl sulfate + Orthophosphate (R00508, EC 3.1.3.7). Catalysed by bifunctional oligoribonuclease and PAP phosphatase NrnA: CCALI_01345.
- Arabinan <=> L-Arabinose. Arabinan + H2O <=> Arabinan + L-Arabinose (R01762, EC 3.2.1.55). Catalysed by alpha-L-arabinofuranosidase: CCALI_00907, CCALI_02151.
- Lactose <=> alpha-D-Glucose + D-Galactose. Lactose + H2O <=> alpha-D-Glucose + D-Galactose (R01678, EC 3.2.1.23). Catalysed by beta-galactosidase: CCALI_01582, CCALI_02561.
- Raffinose <=> Sucrose. Raffinose + H2O <=> D-Galactose + Sucrose (R01103, EC 3.2.1.22). Catalysed by alpha-galactosidase: CCALI_01571.
- Melibiose <=> D-Glucose. Melibiose + H2O <=> D-Galactose + D-Glucose (R01101, EC 3.2.1.22). Catalysed by alpha-galactosidase: CCALI_01571.
- D-Gal alpha 1->6D-Gal alpha 1->6D-Glucose <=> D-Galactose. D-Gal alpha 1->6D-Gal alpha 1->6D-Glucose + H2O <=> D-Galactose + Melibiose (R05549, EC 3.2.1.22). Catalysed by alpha-galactosidase: CCALI_01571.
- Raffinose <=> Stachyose. Stachyose + H2O <=> Raffinose + D-Galactose (R03634, EC 3.2.1.22). Catalysed by alpha-galactosidase: CCALI_01571.
- sn-Glycerol 3-phosphate <=> Glycerone phosphate. sn-Glycerol 3-phosphate + NAD+ <=> Glycerone phosphate + NADH + H+ (R00842, EC 1.1.1.94). Catalysed by glycerol-3-phosphate dehydrogenase (NAD(P)+): CCALI_00882.
- sn-Glycerol 3-phosphate <=> Glycerone phosphate. sn-Glycerol 3-phosphate + NADP+ <=> Glycerone phosphate + NADPH + H+ (R00844, EC 1.1.1.94). Catalysed by glycerol-3-phosphate dehydrogenase (NAD(P)+): CCALI_00882.
- sn-Glycerol 3-phosphate <=> 1-Acyl-sn-glycerol 3-phosphate. Acyl phosphate + sn-Glycerol 3-phosphate <=> 1-Acyl-sn-glycerol 3-phosphate + Orthophosphate (R12241, EC 2.3.1.275). Catalysed by acyl phosphate:glycerol-3-phosphate acyltransferase: CCALI_00658.
- 1,2-Diacyl-sn-glycerol <=> Phosphatidate. ATP + 1,2-Diacyl-sn-glycerol <=> ADP + Phosphatidate (R02240, EC 2.7.1.107). Catalysed by diacylglycerol kinase (ATP): CCALI_00983.
- 1,2-Diacyl-sn-glycerol <=> 1,2-Diacyl-3-alpha-D-glucosyl-sn-glycerol. UDP-glucose + 1,2-Diacyl-sn-glycerol <=> UDP + 1,2-Diacyl-3-alpha-D-glucosyl-sn-glycerol (R10850, EC 2.4.1.337). Catalysed by 1,2-diacylglycerol 3-alpha-glucosyltransferase: CCALI_02181, CCALI_02532.
- N-Acetyl-D-glucosamine 6-phosphate <=> D-Glucosamine 6-phosphate. N-Acetyl-D-glucosamine 6-phosphate + H2O <=> D-Glucosamine 6-phosphate + Acetate (R02059, EC 3.5.1.25). Catalysed by N-acetylglucosamine-6-phosphate deacetylase: CCALI_00486.
- N-Acetyl-D-glucosamine 6-phosphate <=> N-Acetyl-D-mannosamine 6-phosphate (R02087, EC 5.1.3.9). Catalysed by N-acylglucosamine-6-phosphate 2-epimerase: CCALI_00125.
- N-Acetyl-D-glucosamine 6-phosphate <=> N-Acetylmuramic acid 6-phosphate. (R)-Lactate + N-Acetyl-D-glucosamine 6-phosphate <=> N-Acetylmuramic acid 6-phosphate + H2O (R08555, EC 4.2.1.126). Catalysed by N-acetylmuramic acid 6-phosphate etherase: CCALI_01696.
- Lactosylceramide <=> Globotriaosylceramide. H2O + Globotriaosylceramide <=> D-Galactose + Lactosylceramide (R05961, EC 3.2.1.22). Catalysed by alpha-galactosidase: CCALI_01571.
- CDP-diacylglycerol <=> Phosphatidylglycerophosphate. CDP-diacylglycerol + sn-Glycerol 3-phosphate <=> CMP + Phosphatidylglycerophosphate (R01801, EC 2.7.8.5). Catalysed by CDP-diacylglycerol---glycerol-3-phosphate 3-phosphatidyltransferase: CCALI_00253.
- Phosphatidylglycerophosphate <=> Phosphatidylglycerol. Phosphatidylglycerophosphate + H2O <=> Phosphatidylglycerol + Orthophosphate (R02029, EC 3.1.3.27). Catalysed by phosphatidylglycerophosphatase: CCALI_01193.
- D-Glucose 6-phosphate <=> D-Glucose. ATP + D-Glucose <=> ADP + D-Glucose 6-phosphate (R00299, EC 2.7.1.2). Catalysed by glucokinase: CCALI_00205, CCALI_02839.
- D-Glucose 6-phosphate <=> D-Fructose 6-phosphate (R00771, EC 5.3.1.9). Catalysed by glucose-6-phosphate isomerase: CCALI_00158; glucose/mannose-6-phosphate isomerase: CCALI_01352.
- Lactosylceramide <=> Glucosylceramide. Lactosylceramide + H2O <=> Glucosylceramide + D-Galactose (R03355, EC 3.2.1.23). Catalysed by beta-galactosidase: CCALI_01582, CCALI_02561.
- Glutathione <=> Cys-Gly. Glutathione + H2O <=> Cys-Gly + L-Glutamate (R00494, EC 3.4.19.13). Catalysed by gamma-glutamyltranspeptidase / glutathione hydrolase: CCALI_01076.
- Cys-Gly <=> Glycine + L-Cysteine. Cys-Gly + H2O <=> L-Cysteine + Glycine (R00899, EC 3.4.11.2). Catalysed by aminopeptidase N: CCALI_02002.
- Glutathione <=> (5-L-Glutamyl)-L-amino acid. Glutathione + L-Amino acid <=> Cys-Gly + (5-L-Glutamyl)-L-amino acid (R01262, EC 2.3.2.2). Catalysed by gamma-glutamyltranspeptidase / glutathione hydrolase: CCALI_01076.
- R-S-Glutathione <=> R-S-Cysteinylglycine. R-S-Glutathione + H2O <=> R-S-Cysteinylglycine + L-Glutamate (R03916, EC 2.3.2.2). Catalysed by gamma-glutamyltranspeptidase / glutathione hydrolase: CCALI_01076.
- R-S-Cysteinylglycine <=> S-Substituted L-cysteine. R-S-Cysteinylglycine + H2O <=> S-Substituted L-cysteine + Glycine (R04951, EC 3.4.11.2). Catalysed by aminopeptidase N: CCALI_02002.
- Glutathione disulfide <=> Glutathione. Hydrogen peroxide + 2 Glutathione <=> Glutathione disulfide + 2 H2O (R00274, EC 1.11.1.9). Catalysed by glutathione peroxidase: CCALI_01091.
- L-Fucose <=> L-Fuculose (R03163, EC 5.3.1.25, 5.3.1.3). Catalysed by L-fucose/D-arabinose isomerase: CCALI_02205.
- ITP <=> IMP. ITP + H2O <=> IMP + Diphosphate (R00720, EC 3.6.1.66). Catalysed by XTP/dITP diphosphohydrolase: CCALI_00385.
- ITP <=> IDP. ATP + IDP <=> ADP + ITP (R00722, EC 2.7.4.6). Catalysed by nucleoside-diphosphate kinase: CCALI_01204.
- Ethanol <=> Acetaldehyde. Ethanol + NAD+ <=> Acetaldehyde + NADH + H+ (R00754, EC 1.1.1.1). Catalysed by alcohol dehydrogenase, propanol-preferring: CCALI_01155.
- D-Sorbitol <=> D-Fructose. D-Sorbitol + NAD+ <=> D-Fructose + NADH + H+ (R00875, EC 1.1.1.14). Catalysed by L-iditol 2-dehydrogenase: CCALI_00131, CCALI_00132, CCALI_01537, CCALI_02024, CCALI_02191, CCALI_02349.
- Dolichyl phosphate D-mannose <=> GDP-mannose + Dolichyl phosphate. GDP-mannose + Dolichyl phosphate <=> GDP + Dolichyl phosphate D-mannose (R01009, EC 2.4.1.83). Catalysed by dolichol-phosphate mannosyltransferase: CCALI_00881.
- D-Ribose <=> D-Ribose 5-phosphate. ATP + D-Ribose <=> ADP + D-Ribose 5-phosphate (R01051, EC 2.7.1.15). Catalysed by ribokinase: CCALI_01850.
- ADP-ribose <=> D-Ribose 5-phosphate. ADP-ribose + H2O <=> AMP + D-Ribose 5-phosphate (R01054, EC 3.6.1.13, 3.6.1.-). Catalysed by ADP-ribose diphosphatase: CCALI_01382.
- Acyl-[acyl-carrier protein] <=> trans-2,3-Dehydroacyl-[acyl-carrier protein]. Acyl-[acyl-carrier protein] + NADP+ <=> trans-2,3-Dehydroacyl-[acyl-carrier protein] + NADPH + H+ (R01404, EC 1.3.1.10). Catalysed by enoyl-[acyl-carrier protein] reductase I: CCALI_00466.
- D-Xylose <=> D-Xylulose (R01432, EC 5.3.1.5). Catalysed by xylose isomerase: CCALI_00711, CCALI_01151.
- Cob(I)alamin <=> Cobamide coenzyme. ATP + Cob(I)alamin <=> Triphosphate + Cobamide coenzyme (R01492, EC 2.5.1.17). Catalysed by cob(I)alamin adenosyltransferase: CCALI_02176.
- Deoxycytidine <=> dCMP. dCMP + H2O <=> Deoxycytidine + Orthophosphate (R01664, EC 3.1.3.5). Catalysed by 5'/3'-nucleotidase: CCALI_02544.
- (R)-S-Lactoylglutathione <=> (R)-Lactate. (R)-S-Lactoylglutathione + H2O <=> Glutathione + (R)-Lactate (R01736, EC 3.1.2.6). Catalysed by hydroxyacylglutathione hydrolase: CCALI_01275.
- D-Mannitol 1-phosphate <=> D-Fructose 6-phosphate. D-Mannitol 1-phosphate + NAD+ <=> D-Fructose 6-phosphate + NADH + H+ (R00758, EC 1.1.1.17). Catalysed by mannitol-1-phosphate 5-dehydrogenase: CCALI_01819.
- Nicotinamide-beta-riboside <=> Nicotinamide D-ribonucleotide. Nicotinamide D-ribonucleotide + H2O <=> Nicotinamide-beta-riboside + Orthophosphate (R02323, EC 3.1.3.5). Catalysed by 5'/3'-nucleotidase: CCALI_02544.
- Nicotinamide D-ribonucleotide <=> NAD+. ATP + Nicotinamide D-ribonucleotide <=> Diphosphate + NAD+ (R00137, EC 2.7.7.18). Catalysed by nicotinate-nucleotide adenylyltransferase: CCALI_00654.
- L-Rhamnulose <=> L-Rhamnulose 1-phosphate. ATP + L-Rhamnulose <=> ADP + L-Rhamnulose 1-phosphate (R03014, EC 2.7.1.5). Catalysed by rhamnulokinase: CCALI_01247.
- L-Rhamnulose 1-phosphate <=> Glycerone phosphate. L-Rhamnulose 1-phosphate <=> Glycerone phosphate + (S)-Lactaldehyde (R02263, EC 4.1.2.19). Catalysed by rhamnulose-1-phosphate aldolase: CCALI_01718.
- Deoxycytidine <=> Deoxyuridine. Deoxycytidine + H2O <=> Deoxyuridine + Ammonia (R02485, EC 3.5.4.5). Catalysed by cytidine deaminase: CCALI_01919.
- Deoxyuridine <=> dUMP. ATP + Deoxyuridine <=> ADP + dUMP (R02099, EC 2.7.1.21). Catalysed by thymidine kinase: CCALI_01160.
- Deoxyuridine <=> dUMP. dUMP + H2O <=> Deoxyuridine + Orthophosphate (R02102, EC 3.1.3.5). Catalysed by 5'/3'-nucleotidase: CCALI_02544.
- Deoxyuridine <=> Uracil. Deoxyuridine + Orthophosphate <=> Uracil + 2-Deoxy-D-ribose 1-phosphate (R02484, EC 2.4.2.2). Catalysed by pyrimidine-nucleoside phosphorylase: CCALI_00823.
- beta-D-Fructose 6-phosphate <=> alpha-D-Glucose 6-phosphate. alpha-D-Glucose 6-phosphate <=> beta-D-Fructose 6-phosphate (R02740, EC 5.3.1.9). Catalysed by glucose-6-phosphate isomerase: CCALI_00158; glucose/mannose-6-phosphate isomerase: CCALI_01352.
- 2-Deoxy-D-ribose 1-phosphate <=> 2-Deoxy-D-ribose 5-phosphate (R02749, EC 5.4.2.7). Catalysed by phosphopentomutase: CCALI_02604.
- 2-Deoxy-D-ribose 5-phosphate <=> D-Glyceraldehyde 3-phosphate. 2-Deoxy-D-ribose 5-phosphate <=> D-Glyceraldehyde 3-phosphate + Acetaldehyde (R01066, EC 4.1.2.4). Catalysed by deoxyribose-phosphate aldolase: CCALI_02624.
- 2-Deoxy-D-ribose 5-phosphate <=> Deoxyribose. 2-Deoxy-D-ribose 5-phosphate + ADP <=> Deoxyribose + ATP (R02750, EC 2.7.1.15). Catalysed by ribokinase: CCALI_01850.
- 3-Oxoacyl-[acyl-carrier protein] <=> (3R)-3-Hydroxyacyl-[acyl-carrier protein]. (3R)-3-Hydroxyacyl-[acyl-carrier protein] + NADP+ <=> 3-Oxoacyl-[acyl-carrier protein] + NADPH + H+ (R02767, EC 1.1.1.100). Catalysed by 3-oxoacyl-[acyl-carrier protein] reductase: CCALI_00238, CCALI_00441, CCALI_01037, CCALI_01618.
- (3R)-3-Hydroxyacyl-[acyl-carrier protein] <=> trans-2,3-Dehydroacyl-[acyl-carrier protein]. (3R)-3-Hydroxyacyl-[acyl-carrier protein] <=> trans-2,3-Dehydroacyl-[acyl-carrier protein] + H2O (R10208, EC 4.2.1.59). Catalysed by 3-hydroxyacyl-[acyl-carrier-protein] dehydratase: CCALI_02230.
- UDP-N-acetylmuramoyl-L-alanyl-gamma-D-glutamyl-L-lysine <=> UDPMurNAc(oyl-L-Ala-D-gamma-Glu-L-Lys-D-Ala-D-Ala). ATP + UDP-N-acetylmuramoyl-L-alanyl-gamma-D-glutamyl-L-lysine + D-Alanyl-D-alanine <=> ADP + Orthophosphate + UDPMurNAc(oyl-L-Ala-D-gamma-Glu-L-Lys-D-Ala-D-Ala) (R04573, EC 6.3.2.10). Catalysed by UDP-N-acetylmuramoyl-tripeptide--D-alanyl-D-alanine ligase: CCALI_00968.
- UDPMurNAc(oyl-L-Ala-D-gamma-Glu-L-Lys-D-Ala-D-Ala) <=> MurAc(oyl-L-Ala-D-gamma-Glu-L-Lys-D-Ala-D-Ala)-diphospho-undecaprenol. UDPMurNAc(oyl-L-Ala-D-gamma-Glu-L-Lys-D-Ala-D-Ala) + di-trans,poly-cis-Undecaprenyl phosphate <=> UMP + MurAc(oyl-L-Ala-D-gamma-Glu-L-Lys-D-Ala-D-Ala)-diphospho-undecaprenol (R05629, EC 2.7.8.13). Catalysed by phospho-N-acetylmuramoyl-pentapeptide-transferase: CCALI_00969.
- MurAc(oyl-L-Ala-D-gamma-Glu-L-Lys-D-Ala-D-Ala)-diphospho-undecaprenol <=> Undecaprenyl-diphospho-N-acetylmuramoyl-(N-acetylglucosamine)-L-alanyl-gamma-D-glutamyl-L-lysyl-D-alanyl-D-alanine. MurAc(oyl-L-Ala-D-gamma-Glu-L-Lys-D-Ala-D-Ala)-diphospho-undecaprenol + UDP-N-acetyl-alpha-D-glucosamine <=> Undecaprenyl-diphospho-N-acetylmuramoyl-(N-acetylglucosamine)-L-alanyl-gamma-D-glutamyl-L-lysyl-D-alanyl-D-alanine + UDP (R05662, EC 2.4.1.227). Catalysed by UDP-N-acetylglucosamine--N-acetylmuramyl-(pentapeptide) pyrophosphoryl-undecaprenol N-acetylglucosamine transferase: CCALI_00972.
- XTP <=> Xanthosine 5'-phosphate. XTP + H2O <=> Xanthosine 5'-phosphate + Diphosphate (R02720, EC 3.6.1.66). Catalysed by XTP/dITP diphosphohydrolase: CCALI_00385.
- Pantetheine <=> Pantetheine 4'-phosphate. ATP + Pantetheine <=> ADP + Pantetheine 4'-phosphate (R02971, EC 2.7.1.33). Catalysed by type III pantothenate kinase: CCALI_00680.
- UDP-N-acetylmuramoyl-L-alanine <=> UDP-N-acetylmuramate. ATP + UDP-N-acetylmuramate + L-Alanine <=> ADP + Orthophosphate + UDP-N-acetylmuramoyl-L-alanine (R03193, EC 6.3.2.8). Catalysed by UDP-N-acetylmuramate--alanine ligase: CCALI_00973.
- 2',3'-Cyclic AMP <=> 3'-AMP. 2',3'-Cyclic AMP + H2O <=> 3'-AMP (R03537, EC 3.1.4.16). Catalysed by 2',3'-cyclic-nucleotide 2'-phosphodiesterase: CCALI_02141.
- 3'-AMP <=> Adenosine. 3'-AMP + H2O <=> Adenosine + Orthophosphate (R01562, EC 3.1.3.6). Catalysed by 5'/3'-nucleotidase: CCALI_02544.
- 2',3'-Cyclic UMP <=> 3'-UMP. 2',3'-Cyclic UMP + H2O <=> 3'-UMP (R03538, EC 3.1.4.16). Catalysed by 2',3'-cyclic-nucleotide 2'-phosphodiesterase: CCALI_02141.
- 3'-UMP <=> Uridine. 3'-UMP + H2O <=> Uridine + Orthophosphate (R01877, EC 3.1.3.6). Catalysed by 5'/3'-nucleotidase: CCALI_02544.
- Carbamate <=> Carbamoyl phosphate. ATP + Carbamate <=> ADP + Carbamoyl phosphate (R01395, EC 6.3.5.5). Catalysed by carbamoyl-phosphate synthase large subunit: CCALI_00107, CCALI_00110; carbamoyl-phosphate synthase small subunit: CCALI_00114.
- L-Selenocysteine <=> L-Alanine + Hydrogen selenide. L-Selenocysteine + Reduced acceptor <=> Hydrogen selenide + L-Alanine + Acceptor (R03599, EC 4.4.1.16). Catalysed by cysteine desulfurase / selenocysteine lyase: CCALI_00606.
- Hydrogen selenide <=> Selenophosphoric acid. ATP + Hydrogen selenide + H2O <=> AMP + Selenophosphoric acid + Orthophosphate (R03595, EC 2.7.9.3). Catalysed by selenide, water dikinase: CCALI_00119.
- Selenophosphoric acid <=> L-Selenocysteinyl-tRNA(Sec). L-Seryl-tRNA(Sec) + Selenophosphoric acid <=> L-Selenocysteinyl-tRNA(Sec) + Orthophosphate (R08219, EC 2.9.1.1). Catalysed by L-seryl-tRNA(Ser) seleniumtransferase: CCALI_01063.
- Phylloquinone <=> Phylloquinol. Phylloquinone + NADH + H+ <=> Phylloquinol + NAD+ (R03816, EC 1.6.5.2). Catalysed by NAD(P)H dehydrogenase (quinone): CCALI_00500.
- Glutaminyl-tRNA <=> L-Glutamyl-tRNA(Gln). Glutaminyl-tRNA + L-Glutamate + Orthophosphate + ADP <=> L-Glutamyl-tRNA(Gln) + L-Glutamine + ATP + H2O (R03905, EC 6.3.5.7). Catalysed by aspartyl-tRNA(Asn)/glutamyl-tRNA(Gln) amidotransferase subunit A: CCALI_02268; aspartyl-tRNA(Asn)/glutamyl-tRNA(Gln) amidotransferase subunit B: CCALI_00373; aspartyl-tRNA(Asn)/glutamyl-tRNA(Gln) amidotransferase subunit C: CCALI_02267.
- 2',3'-Cyclic CMP <=> 3'-CMP. 2',3'-Cyclic CMP + H2O <=> 3'-CMP (R03929, EC 3.1.4.16). Catalysed by 2',3'-cyclic-nucleotide 2'-phosphodiesterase: CCALI_02141.
- 3'-CMP <=> Cytidine. 3'-CMP + H2O <=> Cytidine + Orthophosphate (R02370, EC 3.1.3.6). Catalysed by 5'/3'-nucleotidase: CCALI_02544.
- alpha-D-Galactosyl-(1->4)-beta-D-galactosyl-(1->4)-beta-D-glucosyl-(1<->1)-ceramide <=> Lactosylceramide. alpha-D-Galactosyl-(1->4)-beta-D-galactosyl-(1->4)-beta-D-glucosyl-(1<->1)-ceramide + H2O <=> D-Galactose + Lactosylceramide (R03618, EC 3.2.1.22). Catalysed by alpha-galactosidase: CCALI_01571.
- Se-Methyl-L-selenocysteine <=> Methaneselenol. Se-Methyl-L-selenocysteine + H2O <=> Pyruvate + Ammonia + Methaneselenol (R09366, EC 4.4.1.1). Catalysed by cystathionine gamma-lyase: CCALI_02068.
- Selenohomocysteine <=> L-Selenomethionine. Selenohomocysteine + 5-Methyltetrahydropteroyltri-L-glutamate <=> L-Selenomethionine + Tetrahydropteroyltri-L-glutamate (R09365, EC 2.1.1.13). Catalysed by 5-methyltetrahydrofolate--homocysteine methyltransferase: CCALI_00417, CCALI_00440.
- L-Selenomethionine <=> Methaneselenol. L-Selenomethionine + H2O <=> Methaneselenol + Ammonia + 2-Oxobutanoate (R04770, EC 4.4.1.1). Catalysed by cystathionine gamma-lyase: CCALI_02068.
- L-Selenomethionine <=> Selenomethionyl-tRNA(Met). ATP + L-Selenomethionine + tRNA(Met) <=> AMP + Diphosphate + Selenomethionyl-tRNA(Met) (R04773, EC 6.1.1.10). Catalysed by methionyl-tRNA synthetase: CCALI_02052.
- 2',3'-Cyclic GMP <=> Guanosine 3'-phosphate. 2',3'-Cyclic GMP + H2O <=> Guanosine 3'-phosphate (R05135, EC 3.1.4.16). Catalysed by 2',3'-cyclic-nucleotide 2'-phosphodiesterase: CCALI_02141.
- Guanosine 3'-phosphate <=> Guanosine. Guanosine 3'-phosphate + H2O <=> Guanosine + Orthophosphate (R02148, EC 3.1.3.6). Catalysed by 5'/3'-nucleotidase: CCALI_02544.
- trans-3-Chloroallyl aldehyde <=> trans-3-Chloro-2-propene-1-ol. trans-3-Chloro-2-propene-1-ol + NAD+ <=> trans-3-Chloroallyl aldehyde + NADH + H+ (R05233, EC 1.1.1.1). Catalysed by alcohol dehydrogenase, propanol-preferring: CCALI_01155.
- cis-3-Chloroallyl aldehyde <=> cis-3-Chloro-2-propene-1-ol. cis-3-Chloro-2-propene-1-ol + NAD+ <=> cis-3-Chloroallyl aldehyde + NADH + H+ (R05234, EC 1.1.1.1). Catalysed by alcohol dehydrogenase, propanol-preferring: CCALI_01155.
- cis-2-Chloro-4-carboxymethylenebut-2-en-1,4-olide <=> 2-Chloromaleylacetate. cis-2-Chloro-4-carboxymethylenebut-2-en-1,4-olide + H2O <=> 2-Chloromaleylacetate (R05511, EC 3.1.1.45). Catalysed by carboxymethylenebutenolidase: CCALI_01686.
- Sorbitol 6-phosphate <=> Sorbose 1-phosphate. Sorbitol 6-phosphate + NADP+ <=> Sorbose 1-phosphate + NADPH + H+ (R03234, EC 1.1.1.-). Catalysed by L-sorbose 1-phosphate reductase: CCALI_00386.
- Sorbitol 6-phosphate <=> D-Fructose 6-phosphate. Sorbitol 6-phosphate + NAD+ <=> D-Fructose 6-phosphate + NADH + H+ (R07133, EC 1.1.1.140). Catalysed by sorbitol-6-phosphate 2-dehydrogenase: CCALI_00388.
- L-Allothreonine <=> Glycine. L-Allothreonine <=> Glycine + Acetaldehyde (R06171, EC 4.1.2.48). Catalysed by threonine aldolase: CCALI_01096.
- 4-Fluoromuconolactone <=> 2-Maleylacetate. 4-Fluoromuconolactone + H2O <=> 2-Maleylacetate + Hydrofluoric acid (R08121, EC 3.1.1.45). Catalysed by carboxymethylenebutenolidase: CCALI_01686.
- Linamarin <=> Acetone cyanohydrin. Linamarin + H2O <=> Acetone cyanohydrin + beta-D-Glucose (R10040, EC 3.2.1.21). Catalysed by beta-glucosidase: CCALI_00761.
- (S)-2-Aminobutanoate <=> 2-Oxobutanoate. (S)-2-Aminobutanoate + 2-Oxoglutarate <=> 2-Oxobutanoate + L-Glutamate (R10991, EC 2.6.1.42). Catalysed by branched-chain amino acid aminotransferase: CCALI_02667.
- Acyl-[acyl-carrier protein] <=> Acyl phosphate. Acyl-[acyl-carrier protein] + Orthophosphate <=> Acyl phosphate + Acyl-carrier protein (R12240, EC 2.3.1.274). Catalysed by phosphate acyltransferase: CCALI_00241.
- Daidzin <=> Daidzein. Daidzin + H2O <=> Daidzein + beta-D-Glucose (R13051, EC 3.2.1.21). Catalysed by beta-glucosidase: CCALI_00761.
- Acyl-[acyl-carrier protein] + Malonyl-[acyl-carrier protein] <=> 3-Oxoacyl-[acyl-carrier protein] + CO2 + Acyl-carrier protein (R02768, EC 2.3.1.179). Catalysed by 3-oxoacyl-[acyl-carrier-protein] synthase II: CCALI_00236.

## Other genes on the map
- CCALI_00513: ATP synthase F0 subcomplex A subunit [K02108]
- CCALI_00515: ATP synthase F0 subcomplex B subunit [K02109]
- CCALI_00516: ATP synthase F0 subcomplex B subunit [K02109]
- CCALI_00514: ATP synthase, F0 subunit c [K02110]
- CCALI_00518: ATP synthase F1 subcomplex alpha subunit [K02111; EC 7.1.2.2, 7.2.2.1]
- CCALI_00589: ATP synthase F1 subcomplex beta subunit [K02112; EC 7.1.2.2, 7.2.2.1]
- CCALI_00517: ATP synthase F1 subcomplex delta subunit [K02113]
- CCALI_00590: ATP synthase F1 subcomplex epsilon subunit [K02114]
- CCALI_00520: ATP synthase F1 subcomplex gamma subunit [K02115]
- CCALI_00223: Heme/copper-type cytochrome/quinol oxidases,subunit 1 [K02274; EC 7.1.1.9]
- CCALI_00222: cytochrome c oxidase, subunit II [K02275; EC 7.1.1.9]
- CCALI_00224: Heme/copper-type cytochrome/quinol oxidase,subunit 3 [K02276; EC 7.1.1.9]
- CCALI_00225: caa(3)-type oxidase, subunit IV [K02277; EC 7.1.1.9]
- CCALI_01276: NADH dehydrogenase, FAD-containing subunit [K03885; EC 1.6.5.9]
- CCALI_01448: penicillin-binding protein, 1A family [K05366; EC 2.4.99.28, 3.4.16.4]
- CCALI_01541: peptidoglycan glycosyltransferase [K05515; EC 3.4.16.4]
- CCALI_01974: D-alanyl-D-alanine carboxypeptidase [K07258; EC 3.4.16.4]
- CCALI_00438: D-alanyl-D-alanine carboxypeptidase, serine-type,PBP4 family [K07259; EC 3.4.16.4, 3.4.21.-]
- CCALI_00966: Cell division protein FtsI/penicillin-binding protein 2 [K08384]
- CCALI_00231: phytoene desaturase [K10210; EC 1.14.99.44]
- CCALI_01314: ASPIC and UnbV./Family description [K21162]
- CCALI_00211: TIGR00300 family protein [K28013; EC 4.3.1.12]

The pathway described above: Metabolic pathways - Chthonomonas calidirosea
KEGG pathway ccz01100

## Modules complete in this genome
- Lysine biosynthesis, DAP aminotransferase pathway, aspartate => lysine (M00527)
- Valine/isoleucine biosynthesis, pyruvate => valine / 2-oxobutanoate => isoleucine (M00019)
- Cysteine biosynthesis, serine => cysteine (M00021)
- Shikimate pathway, phosphoenolpyruvate + erythrose-4P => chorismate (M00022)
- Ornithine biosynthesis, glutamate => ornithine (M00028)
- De novo purine biosynthesis, PRPP + glutamine => IMP (M00048)
- Adenine ribonucleotide biosynthesis, IMP => ADP,ATP (M00049)
- Guanine ribonucleotide biosynthesis, IMP => GDP,GTP (M00050)
- Pyrimidine ribonucleotide biosynthesis, UMP => UDP/UTP,CDP/CTP (M00052)
- beta-Oxidation, acyl-CoA synthesis (M00086)
- CMP-KDO biosynthesis, ribulose-5P => CMP-KDO (M00063)
- C1-unit interconversion, prokaryotes (M00140)
- Citrate cycle, first carbon oxidation, oxaloacetate => 2-oxoglutarate (M00010)
- Glycolysis, core module involving three-carbon compounds (M00002)
- Pentose phosphate pathway (Pentose phosphate cycle) (M00004)
- PRPP biosynthesis, ribose-5P => PRPP (M00005)
- Pentose phosphate pathway, oxidative phase, glucose-6P => ribulose-5P (M00006)
- Glycolysis (Embden-Meyerhof pathway), glucose => pyruvate (M00001)
- NAD biosynthesis, aspartate => quinolinate => NAD (M00115)
- Pentose phosphate pathway, non-oxidative phase, fructose-6P => ribose-5P (M00007)
- Coenzyme A biosynthesis, pantothenate => CoA (M00120)
- Lycopene biosynthesis, geranylgeranyl-PP => lycopene (M00097)
- Cytochrome c oxidase, prokaryotes (M00155)
- Glycine cleavage system (M00621)
- UDP-Gal biosynthesis, Gal => UDP-Gal (M00554)
- F-type ATPase, prokaryotes and chloroplasts (M00157)
- Leucine biosynthesis, 2-oxoisovalerate => 2-oxoisocaproate (M00432)
- Fatty acid biosynthesis, initiation (M00082)
- Fatty acid biosynthesis, elongation (M00083)
- CAM (Crassulacean acid metabolism), dark (M00168)
- Pyruvate oxidation, pyruvate => acetyl-CoA (M00307)
- Arginine biosynthesis, ornithine => arginine (M00844)
- Siroheme biosynthesis, glutamyl-tRNA => siroheme (M00846)
- dTDP-L-Rha biosynthesis, Glc-1P => dTDP-L-Rha (M00793)
- Lipoic acid biosynthesis, plants and bacteria, octanoyl-ACP => dihydrolipoyl-E2/H (M00881)
- Proline degradation, proline => glutamate (M00970)
- UDP-GlcNAc biosynthesis, prokaryotes, Fru-6P => UDP-GlcNAc (M00909)
- Pyridoxal phosphate biosynthesis, R5P + glyceraldehyde-3P + glutamine => pyridoxal-P (M00916)
- UDP-MurNAc biosynthesis, Fru-6P => UDP-MurNAc (M00995)
- GDP-L-Fuc biosynthesis, GDP-Man => GDP-L-Fuc (M01016)
- PreQ1 biosynthesis, GTP => 7-Aminomethyl-7-deazaguanine (M00988)
- Ornithine-ammonia cycle (M00978)
- GDP-Man biosynthesis, Fru-6P => GDP-Man (M01000)

## Related pathways
- Glycolysis / Gluconeogenesis; Citrate cycle (TCA cycle); Pentose phosphate pathway; Pentose and glucuronate interconversions; Fructose and mannose metabolism; Galactose metabolism; Ascorbate and aldarate metabolism; Fatty acid biosynthesis; Fatty acid degradation; Ubiquinone and other terpenoid-quinone biosynthesis; Oxidative phosphorylation; Arginine biosynthesis; Purine metabolism; Pyrimidine metabolism; Alanine, aspartate and glutamate metabolism; Glycine, serine and threonine metabolism; Monobactam biosynthesis; Cysteine and methionine metabolism; Valine, leucine and isoleucine degradation; Valine, leucine and isoleucine biosynthesis; Lysine biosynthesis; Lysine degradation; Penicillin and cephalosporin biosynthesis; Arginine and proline metabolism; Histidine metabolism; Tyrosine metabolism; Phenylalanine metabolism; Chlorocyclohexane and chlorobenzene degradation; Benzoate degradation; Fluorobenzoate degradation; Tryptophan metabolism; Phenylalanine, tyrosine and tryptophan biosynthesis; Novobiocin biosynthesis; beta-Alanine metabolism; Taurine and hypotaurine metabolism; Selenocompound metabolism; Cyanoamino acid metabolism; D-Amino acid metabolism; Glutathione metabolism; Starch and sucrose metabolism; Other glycan degradation; Amino sugar and nucleotide sugar metabolism; Streptomycin biosynthesis; Polyketide sugar unit biosynthesis; Acarbose and validamycin biosynthesis; Lipopolysaccharide biosynthesis; O-Antigen nucleotide sugar biosynthesis; O-Antigen repeat unit biosynthesis; Exopolysaccharide biosynthesis; Peptidoglycan biosynthesis; Teichoic acid biosynthesis; Glycerolipid metabolism; Inositol phosphate metabolism; Glycerophospholipid metabolism; alpha-Linolenic acid metabolism; Sphingolipid metabolism; Pyruvate metabolism; Toluene degradation; Chloroalkane and chloroalkene degradation; Naphthalene degradation; Glyoxylate and dicarboxylate metabolism; Propanoate metabolism; Butanoate metabolism; C5-Branched dibasic acid metabolism; One carbon pool by folate; Methane metabolism; Carbon fixation by Calvin cycle; Other carbon fixation pathways; Thiamine metabolism; Riboflavin metabolism; Vitamin B6 metabolism; Nicotinate and nicotinamide metabolism; Pantothenate and CoA biosynthesis; Biotin metabolism; Lipoic acid metabolism; Folate biosynthesis; Porphyrin metabolism; Terpenoid backbone biosynthesis; Carotenoid biosynthesis; Pinene, camphor and geraniol degradation; Sesquiterpenoid and triterpenoid biosynthesis; Nitrogen metabolism; Sulfur metabolism; Degradation of flavonoids; Biosynthesis of various plant secondary metabolites; Biosynthesis of enediyne antibiotics
